One subsystem of Path2Models BMID000000140784, a genome-scale metabolic model of Bacillus clausii (strain KSM-K16): 10 reactions and 22 genes.
The model assigns no subsystems; reactions are grouped by the KEGG pathway of their KEGG reaction, so a group may be only a fragment of its pathway. Arrows are two-way because the pipeline did not curate directions.

- H2O + crotonoyl-CoA(4-) <=> (S)-3-hydroxybutanoyl-CoA(4-) in the intracellular. (S)-3-Hydroxybutanoyl-CoA hydro-lyase (EC 4.2.1.-, 4.2.1.116, 4.2.1.17, 4.2.1.55), encoded by ABC2671 or MetaCyc_GHMP_3072_MONOMER. KEGG R03026.
- H(+) + NADH(2-) + acetoacetyl-CoA(4-) <=> (S)-3-hydroxybutanoyl-CoA(4-) + NAD(+) in the intracellular. (S)-3-Hydroxybutanoyl-CoA:NAD+ oxidoreductase (EC 1.1.1.157, 1.1.1.211, 1.1.1.35), encoded by ABC2990 or ABC3890. KEGG R01975.
- H2O + NAD(+) + 4-trimethylammoniobutanal <=> 2 H(+) + NADH(2-) + 4-(trimethylammonio)butanoate in the intracellular. 4-Trimethylammoniobutanal:NAD+ 1-oxidoreductase (EC 1.2.1.3, 1.2.1.47), encoded by ABC0047 or ABC0470 or ABC1114 or ABC1279 or ABC1818 or ABC3014 or ABC3810. KEGG R03283.
- H(+) + NADH(2-) + crotonoyl-CoA(4-) <=> butanoyl-CoA + NAD(+) in the intracellular. Butanoyl-CoA:(acceptor) 2,3-oxidoreductase (EC 1.3.1.44, 1.3.8.1, 1.3.99.2), encoded by ABC1506. KEGG R01171.
- H(+) + crotonoyl-CoA(4-) + NADPH <=> butanoyl-CoA + NADP(+) in the intracellular. butanoyl-CoA:NADP+ 2,3-oxidoreductase (EC 1.3.1.86), encoded by MetaCyc_GHMP_1569_MONOMER. KEGG R09738.
- CoA + acetoacetyl-CoA(4-) <=> 2 acetyl-CoA(4-) in the intracellular. Acetyl-CoA:acetyl-CoA C-acetyltransferase (EC 2.3.1.16, 2.3.1.9), encoded by ABC0345 or ABC3617 or ABC3891. KEGG R00238.
- a 2-oxocarboxylate + D-lysinium(1+) <=> a D-amino acid + 6-amino-2-oxohexanoic acid zwitterion in the intracellular. D-Lysine:2-oxocarboxylate aminotransferase (EC 2.6.1.21), encoded by ABC2489. KEGG R02851.
- 2 H(+) + 2-oxoadipate(2-) + Enzyme N6-(lipoyl)lysine <=> CO(2) + [Dihydrolipoyllysine-residue succinyltransferase] S-glutaryldihydrolipoyllysine in the intracellular. 2-Oxoadipate:lipoamde 2-oxidoreductase(decarboxylating and acceptor-succinylating) (EC 1.2.4.2), encoded by ABC2114. KEGG R01940.
- dihydrolipoylprotein + glutaryl-CoA(5-) <=> CoA + [Dihydrolipoyllysine-residue succinyltransferase] S-glutaryldihydrolipoyllysine in the intracellular. Glutaryl-CoA:dihydrolipoamide S-succinyltransferase (EC 2.3.1.61), encoded by ABC2113. KEGG R02571.
- H(+) + L-lysinium(1+) <=> CO(2) + cadaverine in the intracellular. L-lysine carboxy-lyase (cadaverine-forming) (EC 4.1.1.18), encoded by ABC0049 or MetaCyc_GHMP_55_MONOMER or MetaCyc_GHMP_2005_MONOMER. KEGG R00462.

Genes: ABC2990, ABC3890, ABC2671, MetaCyc_GHMP_3072_MONOMER, ABC0345, ABC3617, ABC3891, ABC2489, ABC2114, ABC0049, MetaCyc_GHMP_55_MONOMER, MetaCyc_GHMP_2005_MONOMER, ABC0047, ABC0470, ABC1114, ABC1279, ABC1818, ABC3014, ABC3810, ABC2113, ABC1506, MetaCyc_GHMP_1569_MONOMER

Subsystem: Lysine degradation